AGORA2 Enterococcus faecalis T21: Alanine and aspartate metabolism
Organism: Enterococcus faecalis T21
6 reactions and 8 genes.

reaction | equation | compartment | EC | gene rule | PMID
AGTi: Alanine glyoxylate aminotransferase (irreversible) | L-alanine + glyoxylate => Glycine + Pyruvate | cytosol | 2.6.1.44 | UMW_RS16350 and UMW_RS16350 | -
ALAR: Alanine Racemase | L-alanine <=> D-alanine | cytosol | 5.1.1.1 | 1158669.3.792.peg | -
ALAALA: D-alanine--D-alanine ligase (EC 6.3.2.4) | 2 D-alanine + ATP => ADP + D-Alanyl-D-alanine + H+ + phosphate | cytosol | 6.3.2.4 | - | -
ARGSL: Argininosuccinate Lyase | N(omega)-(L-Arginino)succinate <=> L-arginine + Fumarate | cytosol | 4.3.2.1 | 1158669.3.1995_25.peg | -
r0127: L-Asparagine Amidohydrolase / Cyanoamino Acid Metabolism / Nitrogen Metabolism Ec:3.5.1.1 Ec:3.5.1.38 | L-asparagine + H2O => L-aspartate + Ammonium | cytosol | 3.5.1.38 | 1158669.3.1104_15.peg | -
ASPTA: Aspartate Transaminase | 2-Oxoglutarate + L-aspartate <=> L-glutamate + Oxaloacetate | cytosol | 2.6.1.1 | 1158669.3.157.peg or 1158669.3.2005.peg or 1158669.3.2487.peg or 1158669.3.834.peg | -